Path2Models BMID000000142231: Dioxin degradation
Organism: Streptococcus mutans LJ23
2 reactions and 2 genes.
The model assigns no subsystems; reactions are grouped by the KEGG pathway of their KEGG reaction, so a group may be only a fragment of its pathway. Arrows are two-way because the pipeline did not curate directions.

1. acetaldehyde:NAD+ oxidoreductase (CoA-acetylating) (MNXR353_i), EC 1.2.1.10
   H(+) + NADH(2-) + acetyl-CoA(4-) ⇌ CoA + acetaldehyde + NAD(+)  (intracellular)
   Genes: SMULJ23_0123

2. R03966 (MNXR59574_i), EC 5.3.2.-, 5.3.2.6
   (3E)-2-oxohex-3-enedioate ⇌ (3E)-2-oxohex-3-enedioate  (intracellular)
   Genes: SMULJ23_0948